ecModel (SysBioChalmers/EnzymeConstrained_humanModels): Transport (part 17 of 100)
Organism: Homo sapiens
21240 reactions and 2308 genes.
The model file names no subsystems; reactions are grouped by the subsystem or pathway that their identifiers have in BiGG, VMH, KEGG or MetaCyc, so a group may be only a fragment of its pathway.

- 6.61376e-11 prot_B0YJ81 [extracellular] + pmet_HMR_2328 [cytosol] => H2O [cytosol] + trans,cis-2,15-tetracosadienoyl-CoA [cytosol]. (No3), encoded by HACD1.
- 6.61376e-11 prot_Q5VWC8 [extracellular] + pmet_HMR_2328 [cytosol] => H2O [cytosol] + trans,cis-2,15-tetracosadienoyl-CoA [cytosol]. (No4), encoded by HACD4.
- 6.61376e-11 prot_Q6Y1H2 [extracellular] + pmet_HMR_2328 [cytosol] => H2O [cytosol] + trans,cis-2,15-tetracosadienoyl-CoA [cytosol]. (No5), encoded by HACD2.
- 0.00162443 prot_Q9NZ01 [extracellular] + pmet_HMR_2330 [cytosol] => (15Z)-tetracosenoyl-CoA [cytosol] + NADP+ [cytosol]. (No1), encoded by TECR.
- 0.00162443 prot_Q5HYJ1 [extracellular] + pmet_HMR_2330 [cytosol] => (15Z)-tetracosenoyl-CoA [cytosol] + NADP+ [cytosol]. (No2), encoded by TECRL.
- 0.000102881 prot_Q9NYP7 [extracellular] + pmet_HMR_2332 [cytosol] => 3-oxo-hexacosenoyl-CoA [cytosol] + CO2 [cytosol] + CoA [cytosol]. (No1), encoded by ELOVL5.
- 0.000102881 prot_Q9BW60 [extracellular] + pmet_HMR_2332 [cytosol] => 3-oxo-hexacosenoyl-CoA [cytosol] + CO2 [cytosol] + CoA [cytosol]. (No2), encoded by ELOVL1.
- 0.000102881 prot_Q9GZR5 [extracellular] + pmet_HMR_2332 [cytosol] => 3-oxo-hexacosenoyl-CoA [cytosol] + CO2 [cytosol] + CoA [cytosol]. (No3), encoded by ELOVL4.
- 0.000102881 prot_Q9HB03 [extracellular] + pmet_HMR_2332 [cytosol] => 3-oxo-hexacosenoyl-CoA [cytosol] + CO2 [cytosol] + CoA [cytosol]. (No4), encoded by ELOVL3.
- 0.000102881 prot_A1L3X0 [extracellular] + pmet_HMR_2332 [cytosol] => 3-oxo-hexacosenoyl-CoA [cytosol] + CO2 [cytosol] + CoA [cytosol]. (No5), encoded by ELOVL7.
- 0.000102881 prot_Q9H5J4 [extracellular] + pmet_HMR_2332 [cytosol] => 3-oxo-hexacosenoyl-CoA [cytosol] + CO2 [cytosol] + CoA [cytosol]. (No6), encoded by ELOVL6.
- 0.000102881 prot_Q9NXB9 [extracellular] + pmet_HMR_2332 [cytosol] => 3-oxo-hexacosenoyl-CoA [cytosol] + CO2 [cytosol] + CoA [cytosol]. (No7), encoded by ELOVL2.
- 6.61376e-11 prot_Q9P035 [extracellular] + pmet_HMR_2336 [cytosol] => H2O [cytosol] + trans,cis-2,17-hexacosadienoyl-CoA [cytosol]. (No1), encoded by HACD3.
- 6.61376e-11 prot_Q9BW72 [extracellular] + pmet_HMR_2336 [cytosol] => H2O [cytosol] + trans,cis-2,17-hexacosadienoyl-CoA [cytosol]. (No2), encoded by HIGD2A.
- 6.61376e-11 prot_B0YJ81 [extracellular] + pmet_HMR_2336 [cytosol] => H2O [cytosol] + trans,cis-2,17-hexacosadienoyl-CoA [cytosol]. (No3), encoded by HACD1.
- 6.61376e-11 prot_Q5VWC8 [extracellular] + pmet_HMR_2336 [cytosol] => H2O [cytosol] + trans,cis-2,17-hexacosadienoyl-CoA [cytosol]. (No4), encoded by HACD4.
- 6.61376e-11 prot_Q6Y1H2 [extracellular] + pmet_HMR_2336 [cytosol] => H2O [cytosol] + trans,cis-2,17-hexacosadienoyl-CoA [cytosol]. (No5), encoded by HACD2.
- 0.00162443 prot_Q9NZ01 [extracellular] + pmet_HMR_2338 [cytosol] => hexacosenoyl-CoA [cytosol] + NADP+ [cytosol]. (No1), encoded by TECR.
- 0.00162443 prot_Q5HYJ1 [extracellular] + pmet_HMR_2338 [cytosol] => hexacosenoyl-CoA [cytosol] + NADP+ [cytosol]. (No2), encoded by TECRL.
- 0.000102881 prot_Q9NYP7 [extracellular] + pmet_HMR_2342 [cytosol] => 3-oxo-13-cis-eicosenoyl-CoA [cytosol] + CO2 [cytosol] + CoA [cytosol]. (No1), encoded by ELOVL5.
- 0.000102881 prot_Q9BW60 [extracellular] + pmet_HMR_2342 [cytosol] => 3-oxo-13-cis-eicosenoyl-CoA [cytosol] + CO2 [cytosol] + CoA [cytosol]. (No2), encoded by ELOVL1.
- 0.000102881 prot_Q9GZR5 [extracellular] + pmet_HMR_2342 [cytosol] => 3-oxo-13-cis-eicosenoyl-CoA [cytosol] + CO2 [cytosol] + CoA [cytosol]. (No3), encoded by ELOVL4.
- 0.000102881 prot_Q9HB03 [extracellular] + pmet_HMR_2342 [cytosol] => 3-oxo-13-cis-eicosenoyl-CoA [cytosol] + CO2 [cytosol] + CoA [cytosol]. (No4), encoded by ELOVL3.
- 0.000102881 prot_A1L3X0 [extracellular] + pmet_HMR_2342 [cytosol] => 3-oxo-13-cis-eicosenoyl-CoA [cytosol] + CO2 [cytosol] + CoA [cytosol]. (No5), encoded by ELOVL7.
- 0.000102881 prot_Q9H5J4 [extracellular] + pmet_HMR_2342 [cytosol] => 3-oxo-13-cis-eicosenoyl-CoA [cytosol] + CO2 [cytosol] + CoA [cytosol]. (No6), encoded by ELOVL6.
- 0.000102881 prot_Q9NXB9 [extracellular] + pmet_HMR_2342 [cytosol] => 3-oxo-13-cis-eicosenoyl-CoA [cytosol] + CO2 [cytosol] + CoA [cytosol]. (No7), encoded by ELOVL2.
- 6.61376e-11 prot_Q9P035 [extracellular] + pmet_HMR_2344 [cytosol] => H2O [cytosol] + trans,cis-2,13-eicosadienoyl-CoA [cytosol]. (No1), encoded by HACD3.
- 6.61376e-11 prot_Q9BW72 [extracellular] + pmet_HMR_2344 [cytosol] => H2O [cytosol] + trans,cis-2,13-eicosadienoyl-CoA [cytosol]. (No2), encoded by HIGD2A.
- 6.61376e-11 prot_B0YJ81 [extracellular] + pmet_HMR_2344 [cytosol] => H2O [cytosol] + trans,cis-2,13-eicosadienoyl-CoA [cytosol]. (No3), encoded by HACD1.
- 6.61376e-11 prot_Q5VWC8 [extracellular] + pmet_HMR_2344 [cytosol] => H2O [cytosol] + trans,cis-2,13-eicosadienoyl-CoA [cytosol]. (No4), encoded by HACD4.
- 6.61376e-11 prot_Q6Y1H2 [extracellular] + pmet_HMR_2344 [cytosol] => H2O [cytosol] + trans,cis-2,13-eicosadienoyl-CoA [cytosol]. (No5), encoded by HACD2.
- 0.00162443 prot_Q9NZ01 [extracellular] + pmet_HMR_2345 [cytosol] => (13Z)-eicosenoyl-CoA [cytosol] + NADP+ [cytosol]. (No1), encoded by TECR.
- 0.00162443 prot_Q5HYJ1 [extracellular] + pmet_HMR_2345 [cytosol] => (13Z)-eicosenoyl-CoA [cytosol] + NADP+ [cytosol]. (No2), encoded by TECRL.
- 0.000102881 prot_Q9NYP7 [extracellular] + pmet_HMR_2347 [cytosol] => 3-oxo-9-cis-eicosenoyl-CoA [cytosol] + CO2 [cytosol] + CoA [cytosol]. (No1), encoded by ELOVL5.
- 0.000102881 prot_Q9BW60 [extracellular] + pmet_HMR_2347 [cytosol] => 3-oxo-9-cis-eicosenoyl-CoA [cytosol] + CO2 [cytosol] + CoA [cytosol]. (No2), encoded by ELOVL1.
- 0.000102881 prot_Q9GZR5 [extracellular] + pmet_HMR_2347 [cytosol] => 3-oxo-9-cis-eicosenoyl-CoA [cytosol] + CO2 [cytosol] + CoA [cytosol]. (No3), encoded by ELOVL4.
- 0.000102881 prot_Q9HB03 [extracellular] + pmet_HMR_2347 [cytosol] => 3-oxo-9-cis-eicosenoyl-CoA [cytosol] + CO2 [cytosol] + CoA [cytosol]. (No4), encoded by ELOVL3.
- 0.000102881 prot_A1L3X0 [extracellular] + pmet_HMR_2347 [cytosol] => 3-oxo-9-cis-eicosenoyl-CoA [cytosol] + CO2 [cytosol] + CoA [cytosol]. (No5), encoded by ELOVL7.
- 0.000102881 prot_Q9H5J4 [extracellular] + pmet_HMR_2347 [cytosol] => 3-oxo-9-cis-eicosenoyl-CoA [cytosol] + CO2 [cytosol] + CoA [cytosol]. (No6), encoded by ELOVL6.
- 0.000102881 prot_Q9NXB9 [extracellular] + pmet_HMR_2347 [cytosol] => 3-oxo-9-cis-eicosenoyl-CoA [cytosol] + CO2 [cytosol] + CoA [cytosol]. (No7), encoded by ELOVL2.
- 6.61376e-11 prot_Q9P035 [extracellular] + pmet_HMR_2349 [cytosol] => H2O [cytosol] + trans,cis-2,9-eicosadienoyl-CoA [cytosol]. (No1), encoded by HACD3.
- 6.61376e-11 prot_Q9BW72 [extracellular] + pmet_HMR_2349 [cytosol] => H2O [cytosol] + trans,cis-2,9-eicosadienoyl-CoA [cytosol]. (No2), encoded by HIGD2A.
- 6.61376e-11 prot_B0YJ81 [extracellular] + pmet_HMR_2349 [cytosol] => H2O [cytosol] + trans,cis-2,9-eicosadienoyl-CoA [cytosol]. (No3), encoded by HACD1.
- 6.61376e-11 prot_Q5VWC8 [extracellular] + pmet_HMR_2349 [cytosol] => H2O [cytosol] + trans,cis-2,9-eicosadienoyl-CoA [cytosol]. (No4), encoded by HACD4.
- 6.61376e-11 prot_Q6Y1H2 [extracellular] + pmet_HMR_2349 [cytosol] => H2O [cytosol] + trans,cis-2,9-eicosadienoyl-CoA [cytosol]. (No5), encoded by HACD2.
- 0.00162443 prot_Q9NZ01 [extracellular] + pmet_HMR_2350 [cytosol] => 9-eicosenoyl-CoA [cytosol] + NADP+ [cytosol]. (No1), encoded by TECR.
- 0.00162443 prot_Q5HYJ1 [extracellular] + pmet_HMR_2350 [cytosol] => 9-eicosenoyl-CoA [cytosol] + NADP+ [cytosol]. (No2), encoded by TECRL.
- 0.000102881 prot_Q9NYP7 [extracellular] + pmet_HMR_2353 [cytosol] => 3-oxo-11cis-docosenoyl-CoA [cytosol] + CO2 [cytosol] + CoA [cytosol]. (No1), encoded by ELOVL5.
- 0.000102881 prot_Q9BW60 [extracellular] + pmet_HMR_2353 [cytosol] => 3-oxo-11cis-docosenoyl-CoA [cytosol] + CO2 [cytosol] + CoA [cytosol]. (No2), encoded by ELOVL1.
- 0.000102881 prot_Q9GZR5 [extracellular] + pmet_HMR_2353 [cytosol] => 3-oxo-11cis-docosenoyl-CoA [cytosol] + CO2 [cytosol] + CoA [cytosol]. (No3), encoded by ELOVL4.
- 0.000102881 prot_Q9HB03 [extracellular] + pmet_HMR_2353 [cytosol] => 3-oxo-11cis-docosenoyl-CoA [cytosol] + CO2 [cytosol] + CoA [cytosol]. (No4), encoded by ELOVL3.
- 0.000102881 prot_A1L3X0 [extracellular] + pmet_HMR_2353 [cytosol] => 3-oxo-11cis-docosenoyl-CoA [cytosol] + CO2 [cytosol] + CoA [cytosol]. (No5), encoded by ELOVL7.
- 0.000102881 prot_Q9H5J4 [extracellular] + pmet_HMR_2353 [cytosol] => 3-oxo-11cis-docosenoyl-CoA [cytosol] + CO2 [cytosol] + CoA [cytosol]. (No6), encoded by ELOVL6.
- 0.000102881 prot_Q9NXB9 [extracellular] + pmet_HMR_2353 [cytosol] => 3-oxo-11cis-docosenoyl-CoA [cytosol] + CO2 [cytosol] + CoA [cytosol]. (No7), encoded by ELOVL2.
- 6.61376e-11 prot_Q9P035 [extracellular] + pmet_HMR_2355 [cytosol] => H2O [cytosol] + trans,cis-2,11-docosadienoyl-CoA [cytosol]. (No1), encoded by HACD3.
- 6.61376e-11 prot_Q9BW72 [extracellular] + pmet_HMR_2355 [cytosol] => H2O [cytosol] + trans,cis-2,11-docosadienoyl-CoA [cytosol]. (No2), encoded by HIGD2A.
- 6.61376e-11 prot_B0YJ81 [extracellular] + pmet_HMR_2355 [cytosol] => H2O [cytosol] + trans,cis-2,11-docosadienoyl-CoA [cytosol]. (No3), encoded by HACD1.
- 6.61376e-11 prot_Q5VWC8 [extracellular] + pmet_HMR_2355 [cytosol] => H2O [cytosol] + trans,cis-2,11-docosadienoyl-CoA [cytosol]. (No4), encoded by HACD4.
- 6.61376e-11 prot_Q6Y1H2 [extracellular] + pmet_HMR_2355 [cytosol] => H2O [cytosol] + trans,cis-2,11-docosadienoyl-CoA [cytosol]. (No5), encoded by HACD2.
- 0.00162443 prot_Q9NZ01 [extracellular] + pmet_HMR_2356 [cytosol] => (11Z)-docosenoyl-CoA [cytosol] + NADP+ [cytosol]. (No1), encoded by TECR.
- 0.00162443 prot_Q5HYJ1 [extracellular] + pmet_HMR_2356 [cytosol] => (11Z)-docosenoyl-CoA [cytosol] + NADP+ [cytosol]. (No2), encoded by TECRL.
- 0.000102881 prot_Q9NYP7 [extracellular] + pmet_HMR_2361 [cytosol] => 3-oxo-eicosadienoyl-CoA [cytosol] + CO2 [cytosol] + CoA [cytosol]. (No1), encoded by ELOVL5.
- 0.000102881 prot_Q9BW60 [extracellular] + pmet_HMR_2361 [cytosol] => 3-oxo-eicosadienoyl-CoA [cytosol] + CO2 [cytosol] + CoA [cytosol]. (No2), encoded by ELOVL1.
- 0.000102881 prot_Q9GZR5 [extracellular] + pmet_HMR_2361 [cytosol] => 3-oxo-eicosadienoyl-CoA [cytosol] + CO2 [cytosol] + CoA [cytosol]. (No3), encoded by ELOVL4.
- 0.000102881 prot_Q9HB03 [extracellular] + pmet_HMR_2361 [cytosol] => 3-oxo-eicosadienoyl-CoA [cytosol] + CO2 [cytosol] + CoA [cytosol]. (No4), encoded by ELOVL3.
- 0.000102881 prot_A1L3X0 [extracellular] + pmet_HMR_2361 [cytosol] => 3-oxo-eicosadienoyl-CoA [cytosol] + CO2 [cytosol] + CoA [cytosol]. (No5), encoded by ELOVL7.
- 0.000102881 prot_Q9H5J4 [extracellular] + pmet_HMR_2361 [cytosol] => 3-oxo-eicosadienoyl-CoA [cytosol] + CO2 [cytosol] + CoA [cytosol]. (No6), encoded by ELOVL6.
- 0.000102881 prot_Q9NXB9 [extracellular] + pmet_HMR_2361 [cytosol] => 3-oxo-eicosadienoyl-CoA [cytosol] + CO2 [cytosol] + CoA [cytosol]. (No7), encoded by ELOVL2.
- 6.61376e-11 prot_Q9P035 [extracellular] + pmet_HMR_2363 [cytosol] => H2O [cytosol] + trans,cis-2,8,11-eicosatrienoyl-CoA [cytosol]. (No1), encoded by HACD3.
- 6.61376e-11 prot_Q9BW72 [extracellular] + pmet_HMR_2363 [cytosol] => H2O [cytosol] + trans,cis-2,8,11-eicosatrienoyl-CoA [cytosol]. (No2), encoded by HIGD2A.
- 6.61376e-11 prot_B0YJ81 [extracellular] + pmet_HMR_2363 [cytosol] => H2O [cytosol] + trans,cis-2,8,11-eicosatrienoyl-CoA [cytosol]. (No3), encoded by HACD1.
- 6.61376e-11 prot_Q5VWC8 [extracellular] + pmet_HMR_2363 [cytosol] => H2O [cytosol] + trans,cis-2,8,11-eicosatrienoyl-CoA [cytosol]. (No4), encoded by HACD4.
- 6.61376e-11 prot_Q6Y1H2 [extracellular] + pmet_HMR_2363 [cytosol] => H2O [cytosol] + trans,cis-2,8,11-eicosatrienoyl-CoA [cytosol]. (No5), encoded by HACD2.
- 0.00162443 prot_Q9NZ01 [extracellular] + pmet_HMR_2364 [cytosol] => (8Z,11Z)-eicosadienoyl-CoA [cytosol] + NADP+ [cytosol]. (No1), encoded by TECR.
- 0.00162443 prot_Q5HYJ1 [extracellular] + pmet_HMR_2364 [cytosol] => (8Z,11Z)-eicosadienoyl-CoA [cytosol] + NADP+ [cytosol]. (No2), encoded by TECRL.
- 0.000102881 prot_Q9NYP7 [extracellular] + pmet_HMR_2190 [cytosol] => 3-oxooctadecanoyl-CoA [cytosol] + CO2 [cytosol] + CoA [cytosol]. (No1), encoded by ELOVL5.
- 0.000102881 prot_Q9BW60 [extracellular] + pmet_HMR_2190 [cytosol] => 3-oxooctadecanoyl-CoA [cytosol] + CO2 [cytosol] + CoA [cytosol]. (No2), encoded by ELOVL1.
- 0.000102881 prot_Q9GZR5 [extracellular] + pmet_HMR_2190 [cytosol] => 3-oxooctadecanoyl-CoA [cytosol] + CO2 [cytosol] + CoA [cytosol]. (No3), encoded by ELOVL4.
- 0.000102881 prot_Q9HB03 [extracellular] + pmet_HMR_2190 [cytosol] => 3-oxooctadecanoyl-CoA [cytosol] + CO2 [cytosol] + CoA [cytosol]. (No4), encoded by ELOVL3.
- 0.000102881 prot_A1L3X0 [extracellular] + pmet_HMR_2190 [cytosol] => 3-oxooctadecanoyl-CoA [cytosol] + CO2 [cytosol] + CoA [cytosol]. (No5), encoded by ELOVL7.
- 0.000102881 prot_Q9H5J4 [extracellular] + pmet_HMR_2190 [cytosol] => 3-oxooctadecanoyl-CoA [cytosol] + CO2 [cytosol] + CoA [cytosol]. (No6), encoded by ELOVL6.
- 0.000102881 prot_Q9NXB9 [extracellular] + pmet_HMR_2190 [cytosol] => 3-oxooctadecanoyl-CoA [cytosol] + CO2 [cytosol] + CoA [cytosol]. (No7), encoded by ELOVL2.
- 6.61376e-11 prot_Q9P035 [extracellular] + pmet_HMR_2193 [cytosol] => (2E)-octadecenoyl-CoA [cytosol] + H2O [cytosol]. (No1), encoded by HACD3.
- 6.61376e-11 prot_Q9BW72 [extracellular] + pmet_HMR_2193 [cytosol] => (2E)-octadecenoyl-CoA [cytosol] + H2O [cytosol]. (No2), encoded by HIGD2A.
- 6.61376e-11 prot_B0YJ81 [extracellular] + pmet_HMR_2193 [cytosol] => (2E)-octadecenoyl-CoA [cytosol] + H2O [cytosol]. (No3), encoded by HACD1.
- 6.61376e-11 prot_Q5VWC8 [extracellular] + pmet_HMR_2193 [cytosol] => (2E)-octadecenoyl-CoA [cytosol] + H2O [cytosol]. (No4), encoded by HACD4.
- 6.61376e-11 prot_Q6Y1H2 [extracellular] + pmet_HMR_2193 [cytosol] => (2E)-octadecenoyl-CoA [cytosol] + H2O [cytosol]. (No5), encoded by HACD2.
- 0.00162443 prot_Q9NZ01 [extracellular] + pmet_HMR_2194 [cytosol] => NADP+ [cytosol] + stearoyl-CoA [cytosol]. (No1), encoded by TECR.
- 0.00162443 prot_Q5HYJ1 [extracellular] + pmet_HMR_2194 [cytosol] => NADP+ [cytosol] + stearoyl-CoA [cytosol]. (No2), encoded by TECRL.
- 0.000102881 prot_Q9NYP7 [extracellular] + pmet_HMR_2201 [cytosol] => 3-oxoeicosanoyl-CoA [cytosol] + CO2 [cytosol] + CoA [cytosol]. (No1), encoded by ELOVL5.
- 0.000102881 prot_Q9BW60 [extracellular] + pmet_HMR_2201 [cytosol] => 3-oxoeicosanoyl-CoA [cytosol] + CO2 [cytosol] + CoA [cytosol]. (No2), encoded by ELOVL1.
- 0.000102881 prot_Q9GZR5 [extracellular] + pmet_HMR_2201 [cytosol] => 3-oxoeicosanoyl-CoA [cytosol] + CO2 [cytosol] + CoA [cytosol]. (No3), encoded by ELOVL4.
- 0.000102881 prot_Q9HB03 [extracellular] + pmet_HMR_2201 [cytosol] => 3-oxoeicosanoyl-CoA [cytosol] + CO2 [cytosol] + CoA [cytosol]. (No4), encoded by ELOVL3.
- 0.000102881 prot_A1L3X0 [extracellular] + pmet_HMR_2201 [cytosol] => 3-oxoeicosanoyl-CoA [cytosol] + CO2 [cytosol] + CoA [cytosol]. (No5), encoded by ELOVL7.
- 0.000102881 prot_Q9H5J4 [extracellular] + pmet_HMR_2201 [cytosol] => 3-oxoeicosanoyl-CoA [cytosol] + CO2 [cytosol] + CoA [cytosol]. (No6), encoded by ELOVL6.
- 0.000102881 prot_Q9NXB9 [extracellular] + pmet_HMR_2201 [cytosol] => 3-oxoeicosanoyl-CoA [cytosol] + CO2 [cytosol] + CoA [cytosol]. (No7), encoded by ELOVL2.
- 6.61376e-11 prot_Q9P035 [extracellular] + pmet_HMR_2203 [cytosol] => (2E)-eicosenoyl-CoA [cytosol] + H2O [cytosol]. (No1), encoded by HACD3.
- 6.61376e-11 prot_Q9BW72 [extracellular] + pmet_HMR_2203 [cytosol] => (2E)-eicosenoyl-CoA [cytosol] + H2O [cytosol]. (No2), encoded by HIGD2A.
- 6.61376e-11 prot_B0YJ81 [extracellular] + pmet_HMR_2203 [cytosol] => (2E)-eicosenoyl-CoA [cytosol] + H2O [cytosol]. (No3), encoded by HACD1.
- 6.61376e-11 prot_Q5VWC8 [extracellular] + pmet_HMR_2203 [cytosol] => (2E)-eicosenoyl-CoA [cytosol] + H2O [cytosol]. (No4), encoded by HACD4.
- 6.61376e-11 prot_Q6Y1H2 [extracellular] + pmet_HMR_2203 [cytosol] => (2E)-eicosenoyl-CoA [cytosol] + H2O [cytosol]. (No5), encoded by HACD2.
- 0.00162443 prot_Q9NZ01 [extracellular] + pmet_HMR_2204 [cytosol] => eicosanoyl-CoA [cytosol] + NADP+ [cytosol]. (No1), encoded by TECR.
- 0.00162443 prot_Q5HYJ1 [extracellular] + pmet_HMR_2204 [cytosol] => eicosanoyl-CoA [cytosol] + NADP+ [cytosol]. (No2), encoded by TECRL.
- 0.000102881 prot_Q9NYP7 [extracellular] + pmet_HMR_2205 [cytosol] => 3-oxodocosanoyl-CoA [cytosol] + CO2 [cytosol] + CoA [cytosol]. (No1), encoded by ELOVL5.
- 0.000102881 prot_Q9BW60 [extracellular] + pmet_HMR_2205 [cytosol] => 3-oxodocosanoyl-CoA [cytosol] + CO2 [cytosol] + CoA [cytosol]. (No2), encoded by ELOVL1.
- 0.000102881 prot_Q9GZR5 [extracellular] + pmet_HMR_2205 [cytosol] => 3-oxodocosanoyl-CoA [cytosol] + CO2 [cytosol] + CoA [cytosol]. (No3), encoded by ELOVL4.
- 0.000102881 prot_Q9HB03 [extracellular] + pmet_HMR_2205 [cytosol] => 3-oxodocosanoyl-CoA [cytosol] + CO2 [cytosol] + CoA [cytosol]. (No4), encoded by ELOVL3.
- 0.000102881 prot_A1L3X0 [extracellular] + pmet_HMR_2205 [cytosol] => 3-oxodocosanoyl-CoA [cytosol] + CO2 [cytosol] + CoA [cytosol]. (No5), encoded by ELOVL7.
- 0.000102881 prot_Q9H5J4 [extracellular] + pmet_HMR_2205 [cytosol] => 3-oxodocosanoyl-CoA [cytosol] + CO2 [cytosol] + CoA [cytosol]. (No6), encoded by ELOVL6.
- 0.000102881 prot_Q9NXB9 [extracellular] + pmet_HMR_2205 [cytosol] => 3-oxodocosanoyl-CoA [cytosol] + CO2 [cytosol] + CoA [cytosol]. (No7), encoded by ELOVL2.
- 6.61376e-11 prot_Q9P035 [extracellular] + pmet_HMR_2209 [cytosol] => (2E)-docosenoyl-CoA [cytosol] + H2O [cytosol]. (No1), encoded by HACD3.
- 6.61376e-11 prot_Q9BW72 [extracellular] + pmet_HMR_2209 [cytosol] => (2E)-docosenoyl-CoA [cytosol] + H2O [cytosol]. (No2), encoded by HIGD2A.
- 6.61376e-11 prot_B0YJ81 [extracellular] + pmet_HMR_2209 [cytosol] => (2E)-docosenoyl-CoA [cytosol] + H2O [cytosol]. (No3), encoded by HACD1.
- 6.61376e-11 prot_Q5VWC8 [extracellular] + pmet_HMR_2209 [cytosol] => (2E)-docosenoyl-CoA [cytosol] + H2O [cytosol]. (No4), encoded by HACD4.
- 6.61376e-11 prot_Q6Y1H2 [extracellular] + pmet_HMR_2209 [cytosol] => (2E)-docosenoyl-CoA [cytosol] + H2O [cytosol]. (No5), encoded by HACD2.
- 0.00162443 prot_Q9NZ01 [extracellular] + pmet_HMR_2210 [cytosol] => docosanoyl-CoA [cytosol] + NADP+ [cytosol]. (No1), encoded by TECR.
- 0.00162443 prot_Q5HYJ1 [extracellular] + pmet_HMR_2210 [cytosol] => docosanoyl-CoA [cytosol] + NADP+ [cytosol]. (No2), encoded by TECRL.
- 0.000102881 prot_Q9NYP7 [extracellular] + pmet_HMR_2211 [cytosol] => 3-oxotetracosanoyl-CoA [cytosol] + CO2 [cytosol] + CoA [cytosol]. (No1), encoded by ELOVL5.
- 0.000102881 prot_Q9BW60 [extracellular] + pmet_HMR_2211 [cytosol] => 3-oxotetracosanoyl-CoA [cytosol] + CO2 [cytosol] + CoA [cytosol]. (No2), encoded by ELOVL1.
- 0.000102881 prot_Q9GZR5 [extracellular] + pmet_HMR_2211 [cytosol] => 3-oxotetracosanoyl-CoA [cytosol] + CO2 [cytosol] + CoA [cytosol]. (No3), encoded by ELOVL4.
- 0.000102881 prot_Q9HB03 [extracellular] + pmet_HMR_2211 [cytosol] => 3-oxotetracosanoyl-CoA [cytosol] + CO2 [cytosol] + CoA [cytosol]. (No4), encoded by ELOVL3.
- 0.000102881 prot_A1L3X0 [extracellular] + pmet_HMR_2211 [cytosol] => 3-oxotetracosanoyl-CoA [cytosol] + CO2 [cytosol] + CoA [cytosol]. (No5), encoded by ELOVL7.
- 0.000102881 prot_Q9H5J4 [extracellular] + pmet_HMR_2211 [cytosol] => 3-oxotetracosanoyl-CoA [cytosol] + CO2 [cytosol] + CoA [cytosol]. (No6), encoded by ELOVL6.
- 0.000102881 prot_Q9NXB9 [extracellular] + pmet_HMR_2211 [cytosol] => 3-oxotetracosanoyl-CoA [cytosol] + CO2 [cytosol] + CoA [cytosol]. (No7), encoded by ELOVL2.
- 6.61376e-11 prot_Q9P035 [extracellular] + pmet_HMR_2213 [cytosol] => (2E)-tetracosenoyl-CoA [cytosol] + H2O [cytosol]. (No1), encoded by HACD3.
- 6.61376e-11 prot_Q9BW72 [extracellular] + pmet_HMR_2213 [cytosol] => (2E)-tetracosenoyl-CoA [cytosol] + H2O [cytosol]. (No2), encoded by HIGD2A.
- 6.61376e-11 prot_B0YJ81 [extracellular] + pmet_HMR_2213 [cytosol] => (2E)-tetracosenoyl-CoA [cytosol] + H2O [cytosol]. (No3), encoded by HACD1.
- 6.61376e-11 prot_Q5VWC8 [extracellular] + pmet_HMR_2213 [cytosol] => (2E)-tetracosenoyl-CoA [cytosol] + H2O [cytosol]. (No4), encoded by HACD4.
- 6.61376e-11 prot_Q6Y1H2 [extracellular] + pmet_HMR_2213 [cytosol] => (2E)-tetracosenoyl-CoA [cytosol] + H2O [cytosol]. (No5), encoded by HACD2.
- 0.00162443 prot_Q9NZ01 [extracellular] + pmet_HMR_2214 [cytosol] => NADP+ [cytosol] + tetracosanoyl-CoA [cytosol]. (No1), encoded by TECR.
- 0.00162443 prot_Q5HYJ1 [extracellular] + pmet_HMR_2214 [cytosol] => NADP+ [cytosol] + tetracosanoyl-CoA [cytosol]. (No2), encoded by TECRL.
- 0.000102881 prot_Q9NYP7 [extracellular] + pmet_HMR_2215 [cytosol] => 3-oxohexacosanoyl-CoA [cytosol] + CO2 [cytosol] + CoA [cytosol]. (No1), encoded by ELOVL5.
- 0.000102881 prot_Q9BW60 [extracellular] + pmet_HMR_2215 [cytosol] => 3-oxohexacosanoyl-CoA [cytosol] + CO2 [cytosol] + CoA [cytosol]. (No2), encoded by ELOVL1.
- 0.000102881 prot_Q9GZR5 [extracellular] + pmet_HMR_2215 [cytosol] => 3-oxohexacosanoyl-CoA [cytosol] + CO2 [cytosol] + CoA [cytosol]. (No3), encoded by ELOVL4.
- 0.000102881 prot_Q9HB03 [extracellular] + pmet_HMR_2215 [cytosol] => 3-oxohexacosanoyl-CoA [cytosol] + CO2 [cytosol] + CoA [cytosol]. (No4), encoded by ELOVL3.
- 0.000102881 prot_A1L3X0 [extracellular] + pmet_HMR_2215 [cytosol] => 3-oxohexacosanoyl-CoA [cytosol] + CO2 [cytosol] + CoA [cytosol]. (No5), encoded by ELOVL7.
- 0.000102881 prot_Q9H5J4 [extracellular] + pmet_HMR_2215 [cytosol] => 3-oxohexacosanoyl-CoA [cytosol] + CO2 [cytosol] + CoA [cytosol]. (No6), encoded by ELOVL6.
- 0.000102881 prot_Q9NXB9 [extracellular] + pmet_HMR_2215 [cytosol] => 3-oxohexacosanoyl-CoA [cytosol] + CO2 [cytosol] + CoA [cytosol]. (No7), encoded by ELOVL2.
- 6.61376e-11 prot_Q9P035 [extracellular] + pmet_HMR_2218 [cytosol] => (2E)-hexacosenoyl-CoA [cytosol] + H2O [cytosol]. (No1), encoded by HACD3.
- 6.61376e-11 prot_Q9BW72 [extracellular] + pmet_HMR_2218 [cytosol] => (2E)-hexacosenoyl-CoA [cytosol] + H2O [cytosol]. (No2), encoded by HIGD2A.
- 6.61376e-11 prot_B0YJ81 [extracellular] + pmet_HMR_2218 [cytosol] => (2E)-hexacosenoyl-CoA [cytosol] + H2O [cytosol]. (No3), encoded by HACD1.
- 6.61376e-11 prot_Q5VWC8 [extracellular] + pmet_HMR_2218 [cytosol] => (2E)-hexacosenoyl-CoA [cytosol] + H2O [cytosol]. (No4), encoded by HACD4.
- 6.61376e-11 prot_Q6Y1H2 [extracellular] + pmet_HMR_2218 [cytosol] => (2E)-hexacosenoyl-CoA [cytosol] + H2O [cytosol]. (No5), encoded by HACD2.
- 0.00162443 prot_Q9NZ01 [extracellular] + pmet_HMR_2219 [cytosol] => hexacosanoyl-CoA [cytosol] + NADP+ [cytosol]. (No1), encoded by TECR.
- 0.00162443 prot_Q5HYJ1 [extracellular] + pmet_HMR_2219 [cytosol] => hexacosanoyl-CoA [cytosol] + NADP+ [cytosol]. (No2), encoded by TECRL.
- 0.000102881 prot_Q9NYP7 [extracellular] + pmet_HMR_2259 [cytosol] => 3-oxononadecanoyl-CoA [cytosol] + CO2 [cytosol] + CoA [cytosol]. (No1), encoded by ELOVL5.
- 0.000102881 prot_Q9BW60 [extracellular] + pmet_HMR_2259 [cytosol] => 3-oxononadecanoyl-CoA [cytosol] + CO2 [cytosol] + CoA [cytosol]. (No2), encoded by ELOVL1.
- 0.000102881 prot_Q9GZR5 [extracellular] + pmet_HMR_2259 [cytosol] => 3-oxononadecanoyl-CoA [cytosol] + CO2 [cytosol] + CoA [cytosol]. (No3), encoded by ELOVL4.
- 0.000102881 prot_Q9HB03 [extracellular] + pmet_HMR_2259 [cytosol] => 3-oxononadecanoyl-CoA [cytosol] + CO2 [cytosol] + CoA [cytosol]. (No4), encoded by ELOVL3.
- 0.000102881 prot_A1L3X0 [extracellular] + pmet_HMR_2259 [cytosol] => 3-oxononadecanoyl-CoA [cytosol] + CO2 [cytosol] + CoA [cytosol]. (No5), encoded by ELOVL7.
- 0.000102881 prot_Q9H5J4 [extracellular] + pmet_HMR_2259 [cytosol] => 3-oxononadecanoyl-CoA [cytosol] + CO2 [cytosol] + CoA [cytosol]. (No6), encoded by ELOVL6.
- 0.000102881 prot_Q9NXB9 [extracellular] + pmet_HMR_2259 [cytosol] => 3-oxononadecanoyl-CoA [cytosol] + CO2 [cytosol] + CoA [cytosol]. (No7), encoded by ELOVL2.
- 6.61376e-11 prot_Q9P035 [extracellular] + pmet_HMR_2261 [cytosol] => (2E)-nonadecenoyl-CoA [cytosol] + H2O [cytosol]. (No1), encoded by HACD3.
- 6.61376e-11 prot_Q9BW72 [extracellular] + pmet_HMR_2261 [cytosol] => (2E)-nonadecenoyl-CoA [cytosol] + H2O [cytosol]. (No2), encoded by HIGD2A.
- 6.61376e-11 prot_B0YJ81 [extracellular] + pmet_HMR_2261 [cytosol] => (2E)-nonadecenoyl-CoA [cytosol] + H2O [cytosol]. (No3), encoded by HACD1.
- 6.61376e-11 prot_Q5VWC8 [extracellular] + pmet_HMR_2261 [cytosol] => (2E)-nonadecenoyl-CoA [cytosol] + H2O [cytosol]. (No4), encoded by HACD4.
- 6.61376e-11 prot_Q6Y1H2 [extracellular] + pmet_HMR_2261 [cytosol] => (2E)-nonadecenoyl-CoA [cytosol] + H2O [cytosol]. (No5), encoded by HACD2.
- 0.00162443 prot_Q9NZ01 [extracellular] + pmet_HMR_2262 [cytosol] => NADP+ [cytosol] + nonadecanoyl-CoA [cytosol]. (No1), encoded by TECR.
- 0.00162443 prot_Q5HYJ1 [extracellular] + pmet_HMR_2262 [cytosol] => NADP+ [cytosol] + nonadecanoyl-CoA [cytosol]. (No2), encoded by TECRL.
- 0.000102881 prot_Q9NYP7 [extracellular] + pmet_HMR_2263 [cytosol] => 3-oxoheneicosanoyl-CoA [cytosol] + CO2 [cytosol] + CoA [cytosol]. (No1), encoded by ELOVL5.
- 0.000102881 prot_Q9BW60 [extracellular] + pmet_HMR_2263 [cytosol] => 3-oxoheneicosanoyl-CoA [cytosol] + CO2 [cytosol] + CoA [cytosol]. (No2), encoded by ELOVL1.
- 0.000102881 prot_Q9GZR5 [extracellular] + pmet_HMR_2263 [cytosol] => 3-oxoheneicosanoyl-CoA [cytosol] + CO2 [cytosol] + CoA [cytosol]. (No3), encoded by ELOVL4.
- 0.000102881 prot_Q9HB03 [extracellular] + pmet_HMR_2263 [cytosol] => 3-oxoheneicosanoyl-CoA [cytosol] + CO2 [cytosol] + CoA [cytosol]. (No4), encoded by ELOVL3.
- 0.000102881 prot_A1L3X0 [extracellular] + pmet_HMR_2263 [cytosol] => 3-oxoheneicosanoyl-CoA [cytosol] + CO2 [cytosol] + CoA [cytosol]. (No5), encoded by ELOVL7.
- 0.000102881 prot_Q9H5J4 [extracellular] + pmet_HMR_2263 [cytosol] => 3-oxoheneicosanoyl-CoA [cytosol] + CO2 [cytosol] + CoA [cytosol]. (No6), encoded by ELOVL6.
- 0.000102881 prot_Q9NXB9 [extracellular] + pmet_HMR_2263 [cytosol] => 3-oxoheneicosanoyl-CoA [cytosol] + CO2 [cytosol] + CoA [cytosol]. (No7), encoded by ELOVL2.
- 6.61376e-11 prot_Q9P035 [extracellular] + pmet_HMR_2265 [cytosol] => (2E)-heneicosenoyl-CoA [cytosol] + H2O [cytosol]. (No1), encoded by HACD3.
- 6.61376e-11 prot_Q9BW72 [extracellular] + pmet_HMR_2265 [cytosol] => (2E)-heneicosenoyl-CoA [cytosol] + H2O [cytosol]. (No2), encoded by HIGD2A.
- 6.61376e-11 prot_B0YJ81 [extracellular] + pmet_HMR_2265 [cytosol] => (2E)-heneicosenoyl-CoA [cytosol] + H2O [cytosol]. (No3), encoded by HACD1.
- 6.61376e-11 prot_Q5VWC8 [extracellular] + pmet_HMR_2265 [cytosol] => (2E)-heneicosenoyl-CoA [cytosol] + H2O [cytosol]. (No4), encoded by HACD4.
- 6.61376e-11 prot_Q6Y1H2 [extracellular] + pmet_HMR_2265 [cytosol] => (2E)-heneicosenoyl-CoA [cytosol] + H2O [cytosol]. (No5), encoded by HACD2.
- 0.00162443 prot_Q9NZ01 [extracellular] + pmet_HMR_2266 [cytosol] => heneicosanoyl-CoA [cytosol] + NADP+ [cytosol]. (No1), encoded by TECR.
- 0.00162443 prot_Q5HYJ1 [extracellular] + pmet_HMR_2266 [cytosol] => heneicosanoyl-CoA [cytosol] + NADP+ [cytosol]. (No2), encoded by TECRL.
- 0.000102881 prot_Q9NYP7 [extracellular] + pmet_HMR_2267 [cytosol] => 3-oxotricosanoyl-CoA [cytosol] + CO2 [cytosol] + CoA [cytosol]. (No1), encoded by ELOVL5.
- 0.000102881 prot_Q9BW60 [extracellular] + pmet_HMR_2267 [cytosol] => 3-oxotricosanoyl-CoA [cytosol] + CO2 [cytosol] + CoA [cytosol]. (No2), encoded by ELOVL1.
- 0.000102881 prot_Q9GZR5 [extracellular] + pmet_HMR_2267 [cytosol] => 3-oxotricosanoyl-CoA [cytosol] + CO2 [cytosol] + CoA [cytosol]. (No3), encoded by ELOVL4.
- 0.000102881 prot_Q9HB03 [extracellular] + pmet_HMR_2267 [cytosol] => 3-oxotricosanoyl-CoA [cytosol] + CO2 [cytosol] + CoA [cytosol]. (No4), encoded by ELOVL3.
- 0.000102881 prot_A1L3X0 [extracellular] + pmet_HMR_2267 [cytosol] => 3-oxotricosanoyl-CoA [cytosol] + CO2 [cytosol] + CoA [cytosol]. (No5), encoded by ELOVL7.
- 0.000102881 prot_Q9H5J4 [extracellular] + pmet_HMR_2267 [cytosol] => 3-oxotricosanoyl-CoA [cytosol] + CO2 [cytosol] + CoA [cytosol]. (No6), encoded by ELOVL6.
- 0.000102881 prot_Q9NXB9 [extracellular] + pmet_HMR_2267 [cytosol] => 3-oxotricosanoyl-CoA [cytosol] + CO2 [cytosol] + CoA [cytosol]. (No7), encoded by ELOVL2.
- 6.61376e-11 prot_Q9P035 [extracellular] + pmet_HMR_2269 [cytosol] => (2E)-tricosenoyl-CoA [cytosol] + H2O [cytosol]. (No1), encoded by HACD3.
- 6.61376e-11 prot_Q9BW72 [extracellular] + pmet_HMR_2269 [cytosol] => (2E)-tricosenoyl-CoA [cytosol] + H2O [cytosol]. (No2), encoded by HIGD2A.
- 6.61376e-11 prot_B0YJ81 [extracellular] + pmet_HMR_2269 [cytosol] => (2E)-tricosenoyl-CoA [cytosol] + H2O [cytosol]. (No3), encoded by HACD1.
- 6.61376e-11 prot_Q5VWC8 [extracellular] + pmet_HMR_2269 [cytosol] => (2E)-tricosenoyl-CoA [cytosol] + H2O [cytosol]. (No4), encoded by HACD4.
- 6.61376e-11 prot_Q6Y1H2 [extracellular] + pmet_HMR_2269 [cytosol] => (2E)-tricosenoyl-CoA [cytosol] + H2O [cytosol]. (No5), encoded by HACD2.
- pmet_HMR_2281 [cytosol] + 0.000793651 prot_O00767 [extracellular] => (9E)-tetradecenoyl-CoA [cytosol] + 2 H2O [cytosol] + NADP+ [cytosol]. (No1), encoded by SCD.
- pmet_HMR_2281 [cytosol] + 0.000793651 prot_Q86SK9 [extracellular] => (9E)-tetradecenoyl-CoA [cytosol] + 2 H2O [cytosol] + NADP+ [cytosol]. (No2), encoded by SCD5.
- 0.000793651 prot_O00767 [extracellular] + pmet_HMR_2282 [cytosol] => (7Z)-tetradecenoyl-CoA [cytosol] + 2 H2O [cytosol] + NADP+ [cytosol]. (No1), encoded by SCD.
- 0.000793651 prot_Q86SK9 [extracellular] + pmet_HMR_2282 [cytosol] => (7Z)-tetradecenoyl-CoA [cytosol] + 2 H2O [cytosol] + NADP+ [cytosol]. (No2), encoded by SCD5.
- 0.000793651 prot_O00767 [extracellular] + pmet_HMR_2284 [cytosol] => 5-tetradecenoyl-CoA [cytosol] + 2 H2O [cytosol] + NADP+ [cytosol]. (No1), encoded by SCD.
- 0.000793651 prot_Q86SK9 [extracellular] + pmet_HMR_2284 [cytosol] => 5-tetradecenoyl-CoA [cytosol] + 2 H2O [cytosol] + NADP+ [cytosol]. (No2), encoded by SCD5.
- 0.000793651 prot_O00767 [extracellular] + pmet_HMR_2286 [cytosol] => 2 H2O [cytosol] + NADP+ [cytosol] + palmitoleoyl-CoA [cytosol]. (No1), encoded by SCD.
- 0.000793651 prot_Q86SK9 [extracellular] + pmet_HMR_2286 [cytosol] => 2 H2O [cytosol] + NADP+ [cytosol] + palmitoleoyl-CoA [cytosol]. (No2), encoded by SCD5.
- 0.000793651 prot_O00767 [extracellular] + pmet_HMR_2287 [cytosol] => 7-hexadecenoyl-CoA [cytosol] + 2 H2O [cytosol] + NADP+ [cytosol]. (No1), encoded by SCD.
- 0.000793651 prot_Q86SK9 [extracellular] + pmet_HMR_2287 [cytosol] => 7-hexadecenoyl-CoA [cytosol] + 2 H2O [cytosol] + NADP+ [cytosol]. (No2), encoded by SCD5.
- 0.000793651 prot_O00767 [extracellular] + pmet_HMR_2292 [cytosol] => (13Z)-octadecenoyl-CoA [cytosol] + 2 H2O [cytosol] + NADP+ [cytosol]. (No1), encoded by SCD.
- 0.000793651 prot_Q86SK9 [extracellular] + pmet_HMR_2292 [cytosol] => (13Z)-octadecenoyl-CoA [cytosol] + 2 H2O [cytosol] + NADP+ [cytosol]. (No2), encoded by SCD5.
- 0.000793651 prot_O00767 [extracellular] + pmet_HMR_2293 [cytosol] => cis-vaccenoyl-CoA [cytosol] + 2 H2O [cytosol] + NADP+ [cytosol]. (No1), encoded by SCD.
- 0.000793651 prot_Q86SK9 [extracellular] + pmet_HMR_2293 [cytosol] => cis-vaccenoyl-CoA [cytosol] + 2 H2O [cytosol] + NADP+ [cytosol]. (No2), encoded by SCD5.
- 0.000793651 prot_O00767 [extracellular] + pmet_HMR_2294 [cytosol] => 2 H2O [cytosol] + NADP+ [cytosol] + oleoyl-CoA [cytosol]. (No1), encoded by SCD.
- 0.000793651 prot_Q86SK9 [extracellular] + pmet_HMR_2294 [cytosol] => 2 H2O [cytosol] + NADP+ [cytosol] + oleoyl-CoA [cytosol]. (No2), encoded by SCD5.
- 0.000793651 prot_O00767 [extracellular] + pmet_HMR_2295 [cytosol] => (9E)-octadecenoyl-CoA [cytosol] + 2 H2O [cytosol] + NADP+ [cytosol]. (No1), encoded by SCD.
- 0.000793651 prot_Q86SK9 [extracellular] + pmet_HMR_2295 [cytosol] => (9E)-octadecenoyl-CoA [cytosol] + 2 H2O [cytosol] + NADP+ [cytosol]. (No2), encoded by SCD5.
- 0.000793651 prot_O00767 [extracellular] + pmet_HMR_2296 [cytosol] => (7Z)-octadecenoyl-CoA [cytosol] + 2 H2O [cytosol] + NADP+ [cytosol]. (No1), encoded by SCD.
- 0.000793651 prot_Q86SK9 [extracellular] + pmet_HMR_2296 [cytosol] => (7Z)-octadecenoyl-CoA [cytosol] + 2 H2O [cytosol] + NADP+ [cytosol]. (No2), encoded by SCD5.
- pmet_HMR_2359 [cytosol] + 0.00734085 prot_O95864 [extracellular] => (6Z,9Z)-octadecadienoyl-CoA [cytosol] + 2 H2O [cytosol] + NADP+ [cytosol]. (No1), encoded by FADS2.
- pmet_HMR_2359 [cytosol] + 0.000793651 prot_O60427 [extracellular] => (6Z,9Z)-octadecadienoyl-CoA [cytosol] + 2 H2O [cytosol] + NADP+ [cytosol]. (No2), encoded by FADS1.
- pmet_HMR_2359 [cytosol] + 0.000793651 prot_Q9Y5Q0 [extracellular] => (6Z,9Z)-octadecadienoyl-CoA [cytosol] + 2 H2O [cytosol] + NADP+ [cytosol]. (No3), encoded by FADS3.
- 0.00734085 prot_O95864 [extracellular] + pmet_HMR_2365 [cytosol] => (5Z,8Z,11Z)-eicosatrienoyl-CoA [cytosol] + 2 H2O [cytosol] + NADP+ [cytosol]. (No1), encoded by FADS2.
- 0.000793651 prot_O60427 [extracellular] + pmet_HMR_2365 [cytosol] => (5Z,8Z,11Z)-eicosatrienoyl-CoA [cytosol] + 2 H2O [cytosol] + NADP+ [cytosol]. (No2), encoded by FADS1.
- 0.000793651 prot_Q9Y5Q0 [extracellular] + pmet_HMR_2365 [cytosol] => (5Z,8Z,11Z)-eicosatrienoyl-CoA [cytosol] + 2 H2O [cytosol] + NADP+ [cytosol]. (No3), encoded by FADS3.
- 0.000793651 prot_O00767 [extracellular] + pmet_HMR_2288 [cytosol] => (10Z)-heptadecenoyl-CoA [cytosol] + 2 H2O [cytosol] + NADP+ [cytosol]. (No1), encoded by SCD.
- 0.000793651 prot_Q86SK9 [extracellular] + pmet_HMR_2288 [cytosol] => (10Z)-heptadecenoyl-CoA [cytosol] + 2 H2O [cytosol] + NADP+ [cytosol]. (No2), encoded by SCD5.
- 0.000793651 prot_O00767 [extracellular] + pmet_HMR_2289 [cytosol] => 9-heptadecenoyl-CoA [cytosol] + 2 H2O [cytosol] + NADP+ [cytosol]. (No1), encoded by SCD.
- 0.000793651 prot_Q86SK9 [extracellular] + pmet_HMR_2289 [cytosol] => 9-heptadecenoyl-CoA [cytosol] + 2 H2O [cytosol] + NADP+ [cytosol]. (No2), encoded by SCD5.
- pmet_HMR_0709 [peroxisome] + 0.00750751 prot_O00154 [extracellular] => CoA [peroxisome] + palmitate [peroxisome]. (No1), encoded by ACOT7.
- 0.00750751 prot_P49753 [extracellular] + pmet_HMR_0709 [peroxisome] => CoA [peroxisome] + palmitate [peroxisome]. (No2), encoded by ACOT2.
- pmet_HMR_0709 [peroxisome] + 2.442e-05 prot_P50897 [extracellular] => CoA [peroxisome] + palmitate [peroxisome]. (No3), encoded by PPT1.
- pmet_HMR_0709 [peroxisome] + 0.00750751 prot_Q14032 [extracellular] => CoA [peroxisome] + palmitate [peroxisome]. (No4), encoded by BAAT.
- 0.00750751 prot_Q8N9L9 [extracellular] + pmet_HMR_0709 [peroxisome] => CoA [peroxisome] + palmitate [peroxisome]. (No5), encoded by ACOT4.
- pmet_HMR_0709 [peroxisome] + 0.00750751 prot_Q86TX2 [extracellular] => CoA [peroxisome] + palmitate [peroxisome]. (No6), encoded by ACOT1.
- pmet_HMR_0709 [peroxisome] + 1.67336e-05 prot_Q3I5F7 [extracellular] => CoA [peroxisome] + palmitate [peroxisome]. (No7), encoded by ACOT6.
- pmet_HMR_0709 [peroxisome] + 1.67336e-05 prot_Q9UMR5 [extracellular] => CoA [peroxisome] + palmitate [peroxisome]. (No8), encoded by PPT2.
- pmet_HMR_2151 [cytosol] + 2.77778e-06 prot_Q8IVS2 [extracellular] => CoA [cytosol] + malonyl-[ACP] [cytosol]. (No1), encoded by MCAT.
- 0.000102881 prot_P49327 [extracellular] + pmet_HMR_2151 [cytosol] => CoA [cytosol] + malonyl-[ACP] [cytosol]. (No2), encoded by FASN.
- pmet_HMR_2172 [cytosol] + 7.80275e-06 prot_Q9NV23 [extracellular] => [ACP] [cytosol] + lauric acid [cytosol]. (No1), encoded by OLAH.
- 6.61376e-11 prot_P49327 [extracellular] + pmet_HMR_2172 [cytosol] => [ACP] [cytosol] + lauric acid [cytosol]. (No2), encoded by FASN.
- 7.80275e-06 prot_Q9NV23 [extracellular] + pmet_HMR_2177 [cytosol] => [ACP] [cytosol] + myristic acid [cytosol]. (No1), encoded by OLAH.
- 6.61376e-11 prot_P49327 [extracellular] + pmet_HMR_2177 [cytosol] => [ACP] [cytosol] + myristic acid [cytosol]. (No2), encoded by FASN.
- 7.80275e-06 prot_Q9NV23 [extracellular] + pmet_HMR_2182 [cytosol] => [ACP] [cytosol] + palmitate [cytosol]. (No1), encoded by OLAH.
- 6.61376e-11 prot_P49327 [extracellular] + pmet_HMR_2182 [cytosol] => [ACP] [cytosol] + palmitate [cytosol]. (No2), encoded by FASN.
- 7.80275e-06 prot_Q9NV23 [extracellular] + pmet_HMR_2248 [cytosol] => [ACP] [cytosol] + tridecylic acid [cytosol]. (No1), encoded by OLAH.
- 6.61376e-11 prot_P49327 [extracellular] + pmet_HMR_2248 [cytosol] => [ACP] [cytosol] + tridecylic acid [cytosol]. (No2), encoded by FASN.
- 7.80275e-06 prot_Q9NV23 [extracellular] + pmet_HMR_2253 [cytosol] => [ACP] [cytosol] + pentadecylic acid [cytosol]. (No1), encoded by OLAH.
- 6.61376e-11 prot_P49327 [extracellular] + pmet_HMR_2253 [cytosol] => [ACP] [cytosol] + pentadecylic acid [cytosol]. (No2), encoded by FASN.
- 7.80275e-06 prot_Q9NV23 [extracellular] + pmet_HMR_2258 [cytosol] => [ACP] [cytosol] + margaric acid [cytosol]. (No1), encoded by OLAH.
- 6.61376e-11 prot_P49327 [extracellular] + pmet_HMR_2258 [cytosol] => [ACP] [cytosol] + margaric acid [cytosol]. (No2), encoded by FASN.
- pmet_HMR_2440 [cytosol] + 2.12044e-05 prot_P16050 [extracellular] => 13(S)-HPODE [cytosol]. (No1), encoded by ALOX15.
- pmet_HMR_2440 [cytosol] + 2.12044e-05 prot_O15296 [extracellular] => 13(S)-HPODE [cytosol]. (No2), encoded by ALOX15B.
- 4.14594e-07 prot_Q96SL4 [extracellular] + pmet_HMR_2441 [cytosol] => 13(S)-HODE [cytosol] + H2O [cytosol] + NADP+ [cytosol]. (No1), encoded by GPX7.
- 1.32749e-08 prot_P30041 [extracellular] + pmet_HMR_2441 [cytosol] => 13(S)-HODE [cytosol] + H2O [cytosol] + NADP+ [cytosol]. (No2), encoded by PRDX6.
- 4.14594e-07 prot_Q8TED1 [extracellular] + pmet_HMR_2441 [cytosol] => 13(S)-HODE [cytosol] + H2O [cytosol] + NADP+ [cytosol]. (No3), encoded by GPX8.
- 3.0525e-06 prot_P36969 [extracellular] + pmet_HMR_2441 [cytosol] => 13(S)-HODE [cytosol] + H2O [cytosol] + NADP+ [cytosol]. (No4), encoded by GPX4.
- 4.14594e-07 prot_P18283 [extracellular] + pmet_HMR_2441 [cytosol] => 13(S)-HODE [cytosol] + H2O [cytosol] + NADP+ [cytosol]. (No5), encoded by GPX2.